P2_E7 (Mvgnu/glyclact): Selenoamino acid metabolism
Organism: an organism or community that the file does not name
6 reactions and 3 genes.
The model file names no subsystems; reactions are grouped by the subsystem or pathway that their identifiers have in BiGG, VMH, KEGG or MetaCyc, so a group may be only a fragment of its pathway.

1. Se-Adenosylselenohomocysteine hydrolase (SEAHCYSHYD), EC 3.3.1.1
   H2O + Se-Adenosylselenohomocysteine → Adenosine + Selenohomocysteine  (cytosol)
   Genes: HLNFMLOO_01845

2. Se-Adenosylselenohomocysteine hydrolase (SEAHCYSHYD_1), EC 3.3.1.1
   H2O + Se-Adenosylselenohomocysteine ⇌ Adenosine + Selenohomocysteine  (cytosol)

3. Selenate adenylyltransferase (SELADT), EC 2.7.7.4
   ATP + H+ + Selenate → Adenylylselenate + Diphosphate  (cytosol)
   Genes: HLNFMLOO_03866

4. Adenylyl-selenate kinase (ADSELK), EC 2.7.1.25
   Adenylylselenate + ATP → 3'-Phosphoadenylylselenate + ADP + H+  (cytosol)
   Genes: HLNFMLOO_03866

5. O3-Acetyl-L-serine acetate-lyase (adding hydrogen sulfide), cytosol (ACSERL), EC 2.5.1.47
   O-Acetyl-L-serine + Selenide → Acetate + Selenocysteine  (cytosol)

6. Selenocysteine lyase (nadph) (SELCYSLY3)
   NADPH + Selenocysteine → L-Alanine + NADP+ + Selenide  (cytosol)
   Genes: HLNFMLOO_03080